AGORA2 Escherichia coli KTE70: Transport, periplasmatic (part 4 of 6)
Organism: Escherichia coli KTE70
1151 reactions.

573. Glycine betaine transport via proton symport, reversible, periplasmatic (GLYBt2rpp)
   glycine betaine [periplasm] + H+ [periplasm] <-> glycine betaine [cytosol] + H+ [cytosol]

574. Glycerol 3-phosphate diffusion extracellular to periplasm (GLYC3Ptex)
   Glycerol 3-phosphate [extracellular space] <-> Glycerol 3-phosphate [periplasm]

575. sn-Glycerol 3-phosphate transport via ABC system, periplasmatic (GLYC3Pabcpp), EC 3.6.3.20
   ATP [cytosol] + Glycerol 3-phosphate [periplasm] + H2O [cytosol] -> ADP [cytosol] + Glycerol 3-phosphate [cytosol] + H+ [cytosol] + phosphate [cytosol]

576. glycerol-3-phosphate transport in via proton symport irreversible, periplasmatic (GLYC3Ptipp)
   Glycerol 3-phosphate [periplasm] + H+ [periplasm] -> Glycerol 3-phosphate [cytosol] + H+ [cytosol]

577. glycolate diffusion extracellular to periplasm (GLYCLTtex)
   glycolate [extracellular space] <-> glycolate [periplasm]

578. glycolate transport via proton symport, reversible, periplasmatic (GLYCLTt2rpp)
   glycolate [periplasm] + H+ [periplasm] <-> glycolate [cytosol] + H+ [cytosol]

579. Gly-Cys diffusion extracellular to periplasm (GLYCYStex)
   Gly-Cys [extracellular space] <-> Gly-Cys [periplasm]

580. Gly-Cys ABC transporter, periplasmatic (GLYCYSabcpp)
   ATP [cytosol] + Gly-Cys [periplasm] + H2O [cytosol] -> ADP [cytosol] + Gly-Cys [cytosol] + H+ [cytosol] + phosphate [cytosol]

581. Glycerol diffusion extracellular to periplasm (GLYCtex)
   Glycerol [extracellular space] <-> Glycerol [periplasm]

582. Glycerol Transport via Channel, periplasmatic (GLYCtpp)
   Glycerol [cytosol] <-> Glycerol [periplasm]

583. Glycyl-L-glutamine diffusion extracellular to periplasm (GLYGLNtex)
   Glycyl-L-glutamine [extracellular space] <-> Glycyl-L-glutamine [periplasm]

584. Glycyl-L-glutamine transport via ABC system, periplasmatic (GLYGLNabcpp)
   ATP [cytosol] + Glycyl-L-glutamine [periplasm] + H2O [cytosol] -> ADP [cytosol] + Glycyl-L-glutamine [cytosol] + H+ [cytosol] + phosphate [cytosol]

585. Glycyl-L-glutamate diffusion extracellular to periplasm (GLYGLUtex)
   Glycyl-L-glutamate [extracellular space] <-> Glycyl-L-glutamate [periplasm]

586. Glycyl-L-glutamate transport via ABC system, periplasmatic (GLYGLUabcpp)
   ATP [cytosol] + Glycyl-L-glutamate [periplasm] + H2O [cytosol] -> ADP [cytosol] + Glycyl-L-glutamate [cytosol] + H+ [cytosol] + phosphate [cytosol]

587. Glycylleucine diffusion extracellular to periplasm (GLYLEUtex)
   Glycylleucine [extracellular space] <-> Glycylleucine [periplasm]

588. Transport of Glycylleucine by the Apical Pept1 Amino Acid Transporters, periplasmatic (GLYLEUPEPT1tcpp)
   Glycylleucine [periplasm] + H+ [periplasm] -> Glycylleucine [cytosol] + H+ [cytosol]

589. Glycyl-L-methionine diffusion extracellular to periplasm (GLYMETtex)
   Glycyl-L-methionine [extracellular space] <-> Glycyl-L-methionine [periplasm]

590. Glycyl-L-methionine transport via ABC system, periplasmatic (GLYMETabcpp)
   ATP [cytosol] + Glycyl-L-methionine [periplasm] + H2O [cytosol] -> ADP [cytosol] + Glycyl-L-methionine [cytosol] + H+ [cytosol] + phosphate [cytosol]

591. Glycylphenylalanine diffusion extracellular to periplasm (GLYPHEtex)
   Glycylphenylalanine [extracellular space] <-> Glycylphenylalanine [periplasm]

592. Glycyl-L-phenylalanine transport via ABC system, periplasmatic (GLYPHEabcpp)
   ATP [cytosol] + Glycylphenylalanine [periplasm] + H2O [cytosol] -> ADP [cytosol] + Glycylphenylalanine [cytosol] + H+ [cytosol] + phosphate [cytosol]

593. Glycylproline diffusion extracellular to periplasm (GLYPROtex)
   Glycylproline [extracellular space] <-> Glycylproline [periplasm]

594. Glycyl-L-proline transport via ABC system, periplasmatic (GLYPROabcpp)
   ATP [cytosol] + Glycylproline [periplasm] + H2O [cytosol] -> ADP [cytosol] + Glycylproline [cytosol] + H+ [cytosol] + phosphate [cytosol]

595. Glycyl-L-tyrosine diffusion extracellular to periplasm (GLYTYRtex)
   Glycyl-L-tyrosine [extracellular space] <-> Glycyl-L-tyrosine [periplasm]

596. Glycyl-L-tyrosine transport via ABC system, periplasmatic (GLYTYRabcpp)
   ATP [cytosol] + Glycyl-L-tyrosine [periplasm] + H2O [cytosol] -> ADP [cytosol] + Glycyl-L-tyrosine [cytosol] + H+ [cytosol] + phosphate [cytosol]

597. Glycine diffusion extracellular to periplasm (GLYtex)
   Glycine [extracellular space] <-> Glycine [periplasm]

598. Glycine Reversible Transport via Proton Symport, periplasmatic (GLYt2rpp)
   Glycine [periplasm] + H+ [periplasm] <-> Glycine [cytosol] + H+ [cytosol]

599. Gemfibrozil 1-O-Beta-Glucuronide diffusion extracellular to periplasm (GMFL_GLCtex)
   Gemfibrozil 1-O-Beta-Glucuronide [extracellular space] <-> Gemfibrozil 1-O-Beta-Glucuronide [periplasm]

600. Glucuronate transport in via proton symport Gemfibrozil 1-O-Beta-Glucuronide, periplasmatic (GMFL_GLCt2pp)
   Gemfibrozil 1-O-Beta-Glucuronide [periplasm] + H+ [periplasm] -> Gemfibrozil 1-O-Beta-Glucuronide [cytosol] + H+ [cytosol]

601. M3 Glucuronide diffusion extracellular to periplasm (GMFL_MIII_GLCtex)
   M3 Glucuronide [extracellular space] <-> M3 Glucuronide [periplasm]

602. Glucuronate transport in via proton symport M3 Glucuronide, periplasmatic (GMFL_MIII_GLCt2pp)
   M3 Glucuronide [periplasm] + H+ [periplasm] -> M3 Glucuronide [cytosol] + H+ [cytosol]

603. beta-glucuronidase reaction product export Gemfibrozil M3 (Benzoic Acid Metabolite), periplasmatic (GMFL_MIIItepp)
   Gemfibrozil M3 (Benzoic Acid Metabolite) [cytosol] -> Gemfibrozil M3 (Benzoic Acid Metabolite) [periplasm]

604. Gemfibrozil M3 (Benzoic Acid Metabolite) diffusion extracellular to periplasm (GMFL_MIIItex)
   Gemfibrozil M3 (Benzoic Acid Metabolite) [extracellular space] <-> Gemfibrozil M3 (Benzoic Acid Metabolite) [periplasm]

605. M2 Glucuronide diffusion extracellular to periplasm (GMFL_MII_GLCtex)
   M2 Glucuronide [extracellular space] <-> M2 Glucuronide [periplasm]

606. Glucuronate transport in via proton symport M2 Glucuronide, periplasmatic (GMFL_MII_GLCt2pp)
   M2 Glucuronide [periplasm] + H+ [periplasm] -> M2 Glucuronide [cytosol] + H+ [cytosol]

607. beta-glucuronidase reaction product export Gemfibrozil M2 (Benzyl Alcohol Metabolite), periplasmatic (GMFL_MIItepp)
   Gemfibrozil M2 (Benzyl Alcohol Metabolite) [cytosol] -> Gemfibrozil M2 (Benzyl Alcohol Metabolite) [periplasm]

608. Gemfibrozil M2 (Benzyl Alcohol Metabolite) diffusion extracellular to periplasm (GMFL_MIItex)
   Gemfibrozil M2 (Benzyl Alcohol Metabolite) [extracellular space] <-> Gemfibrozil M2 (Benzyl Alcohol Metabolite) [periplasm]

609. M1 Glucuronide diffusion extracellular to periplasm (GMFL_MI_GLCtex)
   M1 Glucuronide [extracellular space] <-> M1 Glucuronide [periplasm]

610. Glucuronate transport in via proton symport M1 Glucuronide, periplasmatic (GMFL_MI_GLCt2pp)
   M1 Glucuronide [periplasm] + H+ [periplasm] -> M1 Glucuronide [cytosol] + H+ [cytosol]

611. beta-glucuronidase reaction product export Gemfibrozil M1 (4-Ring Hydroxylated Metabolite), periplasmatic (GMFL_MItepp)
   Gemfibrozil M1 (4-Ring Hydroxylated Metabolite) [cytosol] -> Gemfibrozil M1 (4-Ring Hydroxylated Metabolite) [periplasm]

612. Gemfibrozil M1 (4-Ring Hydroxylated Metabolite) diffusion extracellular to periplasm (GMFL_MItex)
   Gemfibrozil M1 (4-Ring Hydroxylated Metabolite) [extracellular space] <-> Gemfibrozil M1 (4-Ring Hydroxylated Metabolite) [periplasm]

613. beta-glucuronidase reaction product export Gemfibrozil, periplasmatic (GMFLtepp)
   Gemfibrozil [cytosol] -> Gemfibrozil [periplasm]

614. Gemfibrozil diffusion extracellular to periplasm (GMFLtex)
   Gemfibrozil [extracellular space] <-> Gemfibrozil [periplasm]

615. Guanosine diffusion extracellular to periplasm (GSNtex)
   Guanosine [extracellular space] <-> Guanosine [periplasm]

616. Guanosine Transport in via Proton Symport Reversible, periplasmatic (GSNt2rpp)
   Guanosine [periplasm] + H+ [periplasm] <-> Guanosine [cytosol] + H+ [cytosol]

617. glucuronide-thiomethyl-acetaminophen conjugate diffusion extracellular to periplasm (GTACMPtex)
   glucuronide-thiomethyl-acetaminophen conjugate [extracellular space] <-> glucuronide-thiomethyl-acetaminophen conjugate [periplasm]

618. Glucuronate transport in via proton symport glucuronide-thiomethyl-acetaminophen conjugate, periplasmatic (GTACMPt2pp)
   glucuronide-thiomethyl-acetaminophen conjugate [periplasm] + H+ [periplasm] -> glucuronide-thiomethyl-acetaminophen conjugate [cytosol] + H+ [cytosol]

619. Water diffusion extracellular to periplasm (H2Otex)
   H2O [extracellular space] <-> H2O [periplasm]

620. H2O Transport via Diffusion, periplasmatic (H2Otpp)
   H2O [periplasm] <-> H2O [cytosol]

621. hydrogen transport, periplasmatic (H2tdpp)
   Hydrogen [cytosol] <-> Hydrogen [periplasm]

622. Hydrogen diffusion extracellular to periplasm (H2tex)
   Hydrogen [extracellular space] <-> Hydrogen [periplasm]

623. Hexadecanoate (n-C16:0) diffusion extracellular to periplasm (HDCAtex)
   Hexadecanoate (n-C16:0) [extracellular space] <-> Hexadecanoate (n-C16:0) [periplasm]

624. Hexadecanoate transport via proton symport, periplasmatic (HDCAt2pp)
   H+ [periplasm] + Hexadecanoate (n-C16:0) [periplasm] -> H+ [cytosol] + Hexadecanoate (n-C16:0) [cytosol]

625. hexanesulfonate diffusion extracellular to periplasm (HEXStex)
   hexanesulfonate [extracellular space] <-> hexanesulfonate [periplasm]

626. hexanesulfonate transport via ABC system, periplasmatic (HEXSabcpp)
   ATP [cytosol] + H2O [cytosol] + hexanesulfonate [periplasm] -> ADP [cytosol] + H+ [cytosol] + hexanesulfonate [cytosol] + phosphate [cytosol]

627. Mercury (Hg+2) ABC transporter, periplasmatic (HG2abcpp)
   ATP [cytosol] + H2O [cytosol] + Hg2+ [cytosol] -> ADP [cytosol] + H+ [cytosol] + Hg2+ [periplasm] + phosphate [cytosol]

628. Hg2+ diffusion extracellular to periplasm (HG2tex)
   Hg2+ [extracellular space] <-> Hg2+ [periplasm]

629. L-histidine diffusion extracellular to periplasm (HIS_Ltex)
   L-histidine [extracellular space] <-> L-histidine [periplasm]

630. Transport of L-Histidine by Y+ Transporter, periplasmatic (HISCAT1pp)
   L-histidine [cytosol] <-> L-histidine [periplasm]

631. L-histidine transport via ABC system, periplasmatic (HISabcpp), EC 3.6.3.21
   ATP [cytosol] + H2O [cytosol] + L-histidine [periplasm] -> ADP [cytosol] + H+ [cytosol] + L-histidine [cytosol] + phosphate [cytosol]

632. L histidine transport in via proton symport, periplasmatic (HISt2pp)
   H+ [periplasm] + L-histidine [periplasm] -> H+ [cytosol] + L-histidine [cytosol]

633. Hesperetin 3,7-Diglucuronide diffusion extracellular to periplasm (HST_37_DIGLCtex)
   Hesperetin 3,7-Diglucuronide [extracellular space] <-> Hesperetin 3,7-Diglucuronide [periplasm]

634. Glucuronate transport in via proton symport Hesperetin 3 7-Diglucuronide, periplasmatic (HST_37_DIGLCt2pp)
   H+ [periplasm] + Hesperetin 3,7-Diglucuronide [periplasm] -> H+ [cytosol] + Hesperetin 3,7-Diglucuronide [cytosol]

635. Hesperetin 3-O-Glucuronide 7-Sulfate diffusion extracellular to periplasm (HST_3GLC_7Stex)
   Hesperetin 3-O-Glucuronide 7-Sulfate [extracellular space] <-> Hesperetin 3-O-Glucuronide 7-Sulfate [periplasm]

636. Glucuronate transport in via proton symport Hesperetin 3-O-Glucuronide 7-Sulfate, periplasmatic (HST_3GLC_7St2pp)
   H+ [periplasm] + Hesperetin 3-O-Glucuronide 7-Sulfate [periplasm] -> H+ [cytosol] + Hesperetin 3-O-Glucuronide 7-Sulfate [cytosol]

637. Hesperetin 3-O-Glucuronide (Aglycone Of Hesperidin) diffusion extracellular to periplasm (HST_3_GLCtex)
   Hesperetin 3-O-Glucuronide (Aglycone Of Hesperidin) [extracellular space] <-> Hesperetin 3-O-Glucuronide (Aglycone Of Hesperidin) [periplasm]

638. Glucuronate transport in via proton symport Hesperetin 3-O-Glucuronide (Aglycone Of Hesperidin), periplasmatic (HST_3_GLCt2pp)
   H+ [periplasm] + Hesperetin 3-O-Glucuronide (Aglycone Of Hesperidin) [periplasm] -> H+ [cytosol] + Hesperetin 3-O-Glucuronide (Aglycone Of Hesperidin) [cytosol]

639. beta-glucuronidase reaction product export Hesperetin 3-O-Glucuronide (Aglycone Of Hesperidin), periplasmatic (HST_3_GLCtepp)
   Hesperetin 3-O-Glucuronide (Aglycone Of Hesperidin) [cytosol] -> Hesperetin 3-O-Glucuronide (Aglycone Of Hesperidin) [periplasm]

640. beta-glucuronidase reaction product export Hesperetin 3-O-Sulfate, periplasmatic (HST_3_Stepp)
   Hesperetin 3-O-Sulfate [cytosol] -> Hesperetin 3-O-Sulfate [periplasm]

641. Hesperetin 3-O-Sulfate diffusion extracellular to periplasm (HST_3_Stex)
   Hesperetin 3-O-Sulfate [extracellular space] <-> Hesperetin 3-O-Sulfate [periplasm]

642. Hesperetin 7-O-Glucuronide 3-Sulfate diffusion extracellular to periplasm (HST_7GLC_3Stex)
   Hesperetin 7-O-Glucuronide 3-Sulfate [extracellular space] <-> Hesperetin 7-O-Glucuronide 3-Sulfate [periplasm]

643. Glucuronate transport in via proton symport Hesperetin 7-O-Glucuronide 3-Sulfate, periplasmatic (HST_7GLC_3St2pp)
   H+ [periplasm] + Hesperetin 7-O-Glucuronide 3-Sulfate [periplasm] -> H+ [cytosol] + Hesperetin 7-O-Glucuronide 3-Sulfate [cytosol]

644. Hesperetin 7-O-Glucuronide (Aglycone Of Hesperidin) diffusion extracellular to periplasm (HST_7_GLCtex)
   Hesperetin 7-O-Glucuronide (Aglycone Of Hesperidin) [extracellular space] <-> Hesperetin 7-O-Glucuronide (Aglycone Of Hesperidin) [periplasm]

645. Glucuronate transport in via proton symport Hesperetin 7-O-Glucuronide (Aglycone Of Hesperidin), periplasmatic (HST_7_GLCt2pp)
   H+ [periplasm] + Hesperetin 7-O-Glucuronide (Aglycone Of Hesperidin) [periplasm] -> H+ [cytosol] + Hesperetin 7-O-Glucuronide (Aglycone Of Hesperidin) [cytosol]

646. beta-glucuronidase reaction product export Hesperetin 7-O-Glucuronide (Aglycone Of Hesperidin), periplasmatic (HST_7_GLCtepp)
   Hesperetin 7-O-Glucuronide (Aglycone Of Hesperidin) [cytosol] -> Hesperetin 7-O-Glucuronide (Aglycone Of Hesperidin) [periplasm]

647. beta-glucuronidase reaction product export Hesperetin 7-O-Sulfate, periplasmatic (HST_7_Stepp)
   Hesperetin 7-O-Sulfate [cytosol] -> Hesperetin 7-O-Sulfate [periplasm]

648. Hesperetin 7-O-Sulfate diffusion extracellular to periplasm (HST_7_Stex)
   Hesperetin 7-O-Sulfate [extracellular space] <-> Hesperetin 7-O-Sulfate [periplasm]

649. beta-glucuronidase reaction product export Hesperetin, periplasmatic (HSTtepp)
   Hesperetin [cytosol] -> Hesperetin [periplasm]

650. Hesperetin diffusion extracellular to periplasm (HSTtex)
   Hesperetin [extracellular space] <-> Hesperetin [periplasm]

651. Hypoxanthine diffusion extracellular to periplasm (HXANtex)
   Hypoxanthine [extracellular space] <-> Hypoxanthine [periplasm]

652. Hypoxanthine transport irreversible, periplasmatic (HYXNtipp)
   Hypoxanthine [periplasm] -> Hypoxanthine [cytosol]

653. proton diffusion extracellular to periplasm (Htex)
   H+ [extracellular space] <-> H+ [periplasm]

654. ibuprofen acyl glucuronide diffusion extracellular to periplasm (IBUPGLUCtex)
   ibuprofen acyl glucuronide [extracellular space] <-> ibuprofen acyl glucuronide [periplasm]

655. Glucuronate transport in via proton symport ibuprofen acyl glucuronide, periplasmatic (IBUPGLUCt2pp)
   H+ [periplasm] + ibuprofen acyl glucuronide [periplasm] -> H+ [cytosol] + ibuprofen acyl glucuronide [cytosol]

656. beta-glucuronidase reaction product export ibuprofen-S, periplasmatic (IBUP_Stepp)
   ibuprofen-S [cytosol] -> ibuprofen-S [periplasm]

657. ibuprofen-S diffusion extracellular to periplasm (IBUP_Stex)
   ibuprofen-S [extracellular space] <-> ibuprofen-S [periplasm]

658. L-Idonate diffusion extracellular to periplasm (IDON_Ltex)
   L-Idonate [extracellular space] <-> L-Idonate [periplasm]

659. L-idonate transport via proton symport, reversible, periplasmatic (IDONt2rpp), EC 3.6.3
   H+ [periplasm] + L-Idonate [periplasm] <-> H+ [cytosol] + L-Idonate [cytosol]

660. L-isoleucine diffusion extracellular to periplasm (ILE_Ltex)
   L-isoleucine [extracellular space] <-> L-isoleucine [periplasm]

661. L-isoleucine transport via ABC system, periplasmatic (ILEabcpp)
   ATP [cytosol] + H2O [cytosol] + L-isoleucine [periplasm] -> ADP [cytosol] + H+ [cytosol] + L-isoleucine [cytosol] + phosphate [cytosol]

662. L-isoleucine reversible transport via proton symport, periplasmatic (ILEt2rpp)
   H+ [periplasm] + L-isoleucine [periplasm] <-> H+ [cytosol] + L-isoleucine [cytosol]

663. Indomethacin Glucuronide diffusion extracellular to periplasm (IMN_GLCtex)
   Indomethacin Glucuronide [extracellular space] <-> Indomethacin Glucuronide [periplasm]

664. Glucuronate transport in via proton symport Indomethacin Glucuronide, periplasmatic (IMN_GLCt2pp)
   H+ [periplasm] + Indomethacin Glucuronide [periplasm] -> H+ [cytosol] + Indomethacin Glucuronide [cytosol]

665. beta-glucuronidase reaction product export Indomethacin, periplasmatic (IMNtepp)
   Indomethacin [cytosol] -> Indomethacin [periplasm]

666. Indomethacin diffusion extracellular to periplasm (IMNtex)
   Indomethacin [extracellular space] <-> Indomethacin [periplasm]

667. indole-3-acetate diffusion extracellular to periplasm (IND3ACtex)
   indole-3-acetate [extracellular space] <-> indole-3-acetate [periplasm]

668. Indole-3-acetate transport in via proton symport reversible, periplasmatic (IND3ACt2rpp)
   H+ [periplasm] + indole-3-acetate [periplasm] <-> H+ [cytosol] + indole-3-acetate [cytosol]

669. Indole diffusion extracellular to periplasm (INDOLEtex)
   Indole [extracellular space] <-> Indole [periplasm]

670. Indole transport via proton symport, reversible, periplasmatic (INDOLEt2rpp)
   H+ [periplasm] + Indole [periplasm] <-> H+ [cytosol] + Indole [cytosol]

671. Inosine diffusion extracellular to periplasm (INStex)
   Inosine [extracellular space] <-> Inosine [periplasm]

672. Inosine Transport in via Proton Symport, Reversible, periplasmatic (INSt2pp)
   H+ [periplasm] + Inosine [periplasm] <-> H+ [cytosol] + Inosine [cytosol]

673. Indanyl Glucuronide M1 diffusion extracellular to periplasm (INV_M1tex)
   Indanyl Glucuronide M1 [extracellular space] <-> Indanyl Glucuronide M1 [periplasm]

674. Glucuronate transport in via proton symport Indanyl Glucuronide M1, periplasmatic (INV_M1t2pp)
   H+ [periplasm] + Indanyl Glucuronide M1 [periplasm] -> H+ [cytosol] + Indanyl Glucuronide M1 [cytosol]

675. beta-glucuronidase reaction product export Indinavir, periplasmatic (INVtepp)
   Indinavir [cytosol] -> Indinavir [periplasm]

676. Indinavir diffusion extracellular to periplasm (INVtex)
   Indinavir [extracellular space] <-> Indinavir [periplasm]

677. Isethionic acid diffusion extracellular to periplasm (ISETACtex)
   Isethionic acid [extracellular space] <-> Isethionic acid [periplasm]

678. isethionate transport via ABC system, periplasmatic (ISETACabcpp)
   ATP [cytosol] + H2O [cytosol] + Isethionic acid [periplasm] -> ADP [cytosol] + H+ [cytosol] + Isethionic acid [cytosol] + phosphate [cytosol]

679. Isoniazid diffusion extracellular to periplasm (ISNZDtex)
   Isoniazid [extracellular space] <-> Isoniazid [periplasm]

680. Isoniazid permease, periplasmatic (ISNZDppp)
   Isoniazid [periplasm] <-> Isoniazid [cytosol]

681. Isosorbide 5-Mononitrate 2-Beta-D-Glucuronide diffusion extracellular to periplasm (ISOSORBIDE_5MN_GLCtex)
   Isosorbide 5-Mononitrate 2-Beta-D-Glucuronide [extracellular space] <-> Isosorbide 5-Mononitrate 2-Beta-D-Glucuronide [periplasm]

682. Glucuronate transport in via proton symport Isosorbide 5-Mononitrate 2-Beta-D-Glucuronide, periplasmatic (ISOSORBIDE_5MN_GLCt2pp)
   H+ [periplasm] + Isosorbide 5-Mononitrate 2-Beta-D-Glucuronide [periplasm] -> H+ [cytosol] + Isosorbide 5-Mononitrate 2-Beta-D-Glucuronide [cytosol]

683. beta-glucuronidase reaction product export Isosorbide 5-Mononitrate, periplasmatic (ISOSORBIDE_5MNtepp)
   Isosorbide 5-Mononitrate [cytosol] -> Isosorbide 5-Mononitrate [periplasm]

684. Isosorbide 5-Mononitrate  diffusion extracellular to periplasm (ISOSORBIDE_5MNtex)
   Isosorbide 5-Mononitrate [extracellular space] <-> Isosorbide 5-Mononitrate [periplasm]

685. Ketoprofen Glucuronide diffusion extracellular to periplasm (KPROFEN_GLCtex)
   Ketoprofen Glucuronide [extracellular space] <-> Ketoprofen Glucuronide [periplasm]

686. Glucuronate transport in via proton symport Ketoprofen Glucuronide, periplasmatic (KPROFEN_GLCt2pp)
   H+ [periplasm] + Ketoprofen Glucuronide [periplasm] -> H+ [cytosol] + Ketoprofen Glucuronide [cytosol]

687. beta-glucuronidase reaction product export Ketoprofen (2-(3-Benzoylphenyl)Propionic Acid), periplasmatic (KPROFENtepp)
   Ketoprofen (2-(3-Benzoylphenyl)Propionic Acid) [cytosol] -> Ketoprofen (2-(3-Benzoylphenyl)Propionic Acid) [periplasm]

688. Ketoprofen (2-(3-Benzoylphenyl)Propionic Acid) diffusion extracellular to periplasm (KPROFENtex)
   Ketoprofen (2-(3-Benzoylphenyl)Propionic Acid) [extracellular space] <-> Ketoprofen (2-(3-Benzoylphenyl)Propionic Acid) [periplasm]

689. potassium diffusion extracellular to periplasm (Ktex)
   potassium [extracellular space] <-> potassium [periplasm]

690. potassium transport via uniport reversible (facilitated diffusion), periplasmatic (Kt1rpp)
   potassium [periplasm] <-> potassium [cytosol]

691. potassium proton antiporter irreversible, periplasmatic (Kt3pp)
   H+ [periplasm] + potassium [cytosol] -> H+ [cytosol] + potassium [periplasm]

692. Lactulose diffusion extracellular to periplasm (LACTLtex)
   Lactulose [extracellular space] <-> Lactulose [periplasm]

693. Lactulose transport via proton symport, periplasmatic (LACTLtpp)
   H+ [periplasm] + Lactulose [periplasm] <-> H+ [cytosol] + Lactulose [cytosol]

694. D-lactate diffusion extracellular to periplasm (LAC_Dtex)
   D-lactate [extracellular space] <-> D-lactate [periplasm]

695. D-Lactate Transport via Proton Symport, periplasmatic (D_LACt2pp)
   H+ [periplasm] + D-lactate [periplasm] <-> H+ [cytosol] + D-lactate [cytosol]

696. L-lactate diffusion extracellular to periplasm (LAC_Ltex)
   L-lactate [extracellular space] <-> L-lactate [periplasm]

697. L-Lactate Reversible Transport via Proton Symport, periplasmatic (L_LACt2rpp)
   H+ [periplasm] + L-lactate [periplasm] <-> H+ [cytosol] + L-lactate [cytosol]

698. Lactose diffusion extracellular to periplasm (LCTStex)
   Lactose [extracellular space] <-> Lactose [periplasm]

699. lactose transport via ABC system (import), periplasmatic (LCTSabcpp)
   ATP [cytosol] + H2O [cytosol] + Lactose [periplasm] -> ADP [cytosol] + H+ [cytosol] + Lactose [cytosol] + phosphate [cytosol]

700. Lactose transport via proton symport, periplasmatic (LCTStpp)
   H+ [periplasm] + Lactose [periplasm] <-> H+ [cytosol] + Lactose [cytosol]

701. L-cysteate(1-) diffusion extracellular to periplasm (LCYSTtex)
   L-cysteate(1-) [extracellular space] <-> L-cysteate(1-) [periplasm]

702. L-cysteate transport via ABC system, periplasmatic (LCYSTabcpp)
   L-cysteate(1-) [periplasm] + ATP [cytosol] + H2O [cytosol] -> L-cysteate(1-) [cytosol] + ADP [cytosol] + H+ [cytosol] + phosphate [cytosol]

703. L-leucine diffusion extracellular to periplasm (LEU_Ltex)
   L-leucine [extracellular space] <-> L-leucine [periplasm]

704. L-leucine transport via ABC system, periplasmatic (LEUabcpp)
   ATP [cytosol] + H2O [cytosol] + L-leucine [periplasm] -> ADP [cytosol] + H+ [cytosol] + L-leucine [cytosol] + phosphate [cytosol]

705. L-leucine reversible transport via proton symport, periplasmatic (LEUt2rpp)
   H+ [periplasm] + L-leucine [periplasm] <-> H+ [cytosol] + L-leucine [cytosol]

706. beta-glucuronidase reaction product export Losartan-E3174/ losartan-M6, periplasmatic (LST4EXPtepp)
   Losartan-E3174/ losartan-M6 [cytosol] -> Losartan-E3174/ losartan-M6 [periplasm]

707. Losartan-E3174/ losartan-M6 diffusion extracellular to periplasm (LST4EXPtex)
   Losartan-E3174/ losartan-M6 [extracellular space] <-> Losartan-E3174/ losartan-M6 [periplasm]

708. Losartan-N1-glucuronide diffusion extracellular to periplasm (LSTN1GLUCtex)
   Losartan-N1-glucuronide [extracellular space] <-> Losartan-N1-glucuronide [periplasm]

709. Glucuronate transport in via proton symport Losartan-N1-glucuronide, periplasmatic (LSTN1GLUCt2pp)
   H+ [periplasm] + Losartan-N1-glucuronide [periplasm] -> H+ [cytosol] + Losartan-N1-glucuronide [cytosol]

710. Losartan-M4 (glucuronide derivative) diffusion extracellular to periplasm (LSTNM4tex)
   Losartan-M4 (glucuronide derivative) [extracellular space] <-> Losartan-M4 (glucuronide derivative) [periplasm]

711. Glucuronate transport in via proton symport Losartan-M4 (glucuronide derivative), periplasmatic (LSTNM4t2pp)
   H+ [periplasm] + Losartan-M4 (glucuronide derivative) [periplasm] -> H+ [cytosol] + Losartan-M4 (glucuronide derivative) [cytosol]

712. Losartan-N2-glucuronide / Losartan-M7 diffusion extracellular to periplasm (LSTNM7tex)
   Losartan-N2-glucuronide / Losartan-M7 [extracellular space] <-> Losartan-N2-glucuronide / Losartan-M7 [periplasm]

713. Glucuronate transport in via proton symport Losartan-N2-glucuronide / Losartan-M7, periplasmatic (LSTNM7t2pp)
   H+ [periplasm] + Losartan-N2-glucuronide / Losartan-M7 [periplasm] -> H+ [cytosol] + Losartan-N2-glucuronide / Losartan-M7 [cytosol]

714. beta-glucuronidase reaction product export Losartan, periplasmatic (LSTNtepp)
   Losartan [cytosol] -> Losartan [periplasm]

715. Losartan diffusion extracellular to periplasm (LSTNtex)
   Losartan [extracellular space] <-> Losartan [periplasm]

716. Glycodeoxycholic Acid diffusion extracellular to periplasm (M01989tex)
   Glycodeoxycholic Acid [extracellular space] <-> Glycodeoxycholic Acid [periplasm]

717. Maltohexaose diffusion extracellular to periplasm (MALTHXtex)
   Maltohexaose [extracellular space] <-> Maltohexaose [periplasm]

718. maltohexaose transport via ABC system, periplasmatic (MALTHXabcpp)
   ATP [cytosol] + H2O [cytosol] + Maltohexaose [periplasm] -> ADP [cytosol] + H+ [cytosol] + Maltohexaose [cytosol] + phosphate [cytosol]

719. maltotriose diffusion extracellular to periplasm (MALTTRtex)
   maltotriose [extracellular space] <-> maltotriose [periplasm]

720. Maltotriose transport via ABC system, periplasmatic (MALTTRabcpp), EC 3.6.3
   ATP [cytosol] + H2O [cytosol] + maltotriose [periplasm] -> ADP [cytosol] + H+ [cytosol] + maltotriose [cytosol] + phosphate [cytosol]

721. Maltose diffusion extracellular to periplasm (MALTtex)
   Maltose [extracellular space] <-> Maltose [periplasm]

722. maltose transport via ABC system, periplasmatic (MALTabcpp), EC 3.6.3.19
   ATP [cytosol] + H2O [cytosol] + Maltose [periplasm] -> ADP [cytosol] + H+ [cytosol] + Maltose [cytosol] + phosphate [cytosol]

723. maltose transport via PEP:Pyr PTS, periplasmatic (MALTptspp)
   Maltose [periplasm] + Phosphoenolpyruvate [cytosol] -> Maltose 6-phosphate [cytosol] + Pyruvate [cytosol]

724. (S)-malate(2-) diffusion extracellular to periplasm (MAL_Ltex)
   L-malate [extracellular space] <-> L-malate [periplasm]

725. na1[c]/malate symporter, periplasmatic (MALNAtpp)
   L-malate [periplasm] + Sodium [periplasm] <-> L-malate [cytosol] + Sodium [cytosol]

726. L-malate reversible transport via proton symport, periplasmatic (MALt2rpp)
   H+ [periplasm] + L-malate [periplasm] <-> H+ [cytosol] + L-malate [cytosol]

727. Malate transport via proton symport (2 H), periplasmatic (MALt2_2pp)
   2 H+ [periplasm] + L-malate [periplasm] -> 2 H+ [cytosol] + L-malate [cytosol]

728. D-Mannose 6-phosphate diffusion extracellular to periplasm (MAN6Ptex)
   D-Mannose 6-phosphate [extracellular space] <-> D-Mannose 6-phosphate [periplasm]

729. Mannose-6-phosphate transport via phosphate antiport, periplasmatic (MAN6Pt6_2pp)
   D-Mannose 6-phosphate [periplasm] + 2 phosphate [cytosol] -> D-Mannose 6-phosphate [cytosol] + 2 phosphate [periplasm]

730. mannotriose (beta-1,4) diffusion extracellular to periplasm (MANTRtex)
   mannotriose (beta-1,4) [extracellular space] <-> mannotriose (beta-1,4) [periplasm]

731. mannotriose transport via ABC transporter, periplasmatic (MANTRabcpp)
   ATP [cytosol] + H2O [cytosol] + mannotriose (beta-1,4) [periplasm] -> ADP [cytosol] + H+ [cytosol] + mannotriose (beta-1,4) [cytosol] + phosphate [cytosol]

732. D-Mannose diffusion extracellular to periplasm (MANtex)
   D-Mannose [extracellular space] <-> D-Mannose [periplasm]

733. mannose transport via ABC transporter, periplasmatic (MANabcpp)
   ATP [cytosol] + H2O [cytosol] + D-Mannose [periplasm] -> ADP [cytosol] + H+ [cytosol] + D-Mannose [cytosol] + phosphate [cytosol]

734. D-mannose transport via PEP:Pyr PTS, periplasmatic (MANptspp)
   D-Mannose [periplasm] + Phosphoenolpyruvate [cytosol] -> D-Mannose 6-phosphate [cytosol] + Pyruvate [cytosol]

735. Midazolam-Glucuronide diffusion extracellular to periplasm (MDZGLCtex)
   Midazolam-Glucuronide [extracellular space] <-> Midazolam-Glucuronide [periplasm]

736. Glucuronate transport in via proton symport Midazolam-glucuronide, periplasmatic (MDZGLCt2pp)
   H+ [periplasm] + Midazolam-Glucuronide [periplasm] -> H+ [cytosol] + Midazolam-Glucuronide [cytosol]

737. Midazolam Glucuronide diffusion extracellular to periplasm (MDZ_GLCtex)
   Midazolam Glucuronide [extracellular space] <-> Midazolam Glucuronide [periplasm]

738. Glucuronate transport in via proton symport Midazolam Glucuronide, periplasmatic (MDZ_GLCt2pp)
   H+ [periplasm] + Midazolam Glucuronide [periplasm] -> H+ [cytosol] + Midazolam Glucuronide [cytosol]

739. beta-glucuronidase reaction product export Midazolam, periplasmatic (MDZtepp)
   Midazolam [cytosol] -> Midazolam [periplasm]

740. Midazolam diffusion extracellular to periplasm (MDZtex)
   Midazolam [extracellular space] <-> Midazolam [periplasm]

741. methanol diffusion extracellular to periplasm (MEOHtex)
   methanol [extracellular space] <-> methanol [periplasm]

742. Methanol Diffusion, periplasmatic (MEOHt2pp)
   methanol [periplasm] <-> methanol [cytosol]

743. L-methionyl-L-alanine diffusion extracellular to periplasm (METALAtex)
   L-methionyl-L-alanine [extracellular space] <-> L-methionyl-L-alanine [periplasm]

744. L-methionyl-L-alanine transport via ABC system, periplasmatic (METALAabcpp)
   ATP [cytosol] + H2O [cytosol] + L-methionyl-L-alanine [periplasm] -> ADP [cytosol] + H+ [cytosol] + L-methionyl-L-alanine [cytosol] + phosphate [cytosol]

745. L-methionine-R-sulfoxide diffusion extracellular to periplasm (METSOX_R_Ltex)
   L-methionine-R-sulfoxide [extracellular space] <-> L-methionine-R-sulfoxide [periplasm]

746. L-methionine R-oxide transport via ABC system, periplasmatic (METSOX2abcpp)
   ATP [cytosol] + H2O [cytosol] + L-methionine-R-sulfoxide [periplasm] -> ADP [cytosol] + H+ [cytosol] + L-methionine-R-sulfoxide [cytosol] + phosphate [cytosol]

747. L-Methionine Sulfoxide diffusion extracellular to periplasm (METSOX_S_Ltex)
   L-Methionine Sulfoxide [extracellular space] <-> L-Methionine Sulfoxide [periplasm]

748. L-methionine S-oxide transport via ABC system, periplasmatic (METSOX1abcpp)
   ATP [cytosol] + H2O [cytosol] + L-Methionine Sulfoxide [periplasm] -> ADP [cytosol] + H+ [cytosol] + L-Methionine Sulfoxide [cytosol] + phosphate [cytosol]

749. D-Methionine diffusion extracellular to periplasm (MET_Dtex)
   D-Methionine [extracellular space] <-> D-Methionine [periplasm]

750. D-methionine transport via ABC system, periplasmatic (METDabcpp)
   ATP [cytosol] + H2O [cytosol] + D-Methionine [periplasm] -> ADP [cytosol] + H+ [cytosol] + D-Methionine [cytosol] + phosphate [cytosol]

751. L-methionine diffusion extracellular to periplasm (MET_Ltex)
   L-methionine [extracellular space] <-> L-methionine [periplasm]

752. L-methionine transport via ABC system, periplasmatic (METabcpp)
   ATP [cytosol] + H2O [cytosol] + L-methionine [periplasm] -> ADP [cytosol] + H+ [cytosol] + L-methionine [cytosol] + phosphate [cytosol]

753. magnesium diffusion extracellular to periplasm (MG2tex)
   magnesium [extracellular space] <-> magnesium [periplasm]

754. magnesium transport via ABC system, periplasmatic (MG2abcpp)
   ATP [cytosol] + H2O [cytosol] + magnesium [periplasm] -> ADP [cytosol] + H+ [cytosol] + magnesium [cytosol] + phosphate [cytosol]

755. magnesium transport in/out via permease (no H+), periplasmatic (MGt5pp)
   magnesium [cytosol] <-> magnesium [periplasm]

756. Misonidazole Glucuronide diffusion extracellular to periplasm (MISO_GLCtex)
   Misonidazole Glucuronide [extracellular space] <-> Misonidazole Glucuronide [periplasm]

757. Glucuronate transport in via proton symport Misonidazole Glucuronide, periplasmatic (MISO_GLCt2pp)
   H+ [periplasm] + Misonidazole Glucuronide [periplasm] -> H+ [cytosol] + Misonidazole Glucuronide [cytosol]

758. beta-glucuronidase reaction product export Misonidazole, periplasmatic (MISOtepp)
   Misonidazole [cytosol] -> Misonidazole [periplasm]

759. Misonidazole diffusion extracellular to periplasm (MISOtex)
   Misonidazole [extracellular space] <-> Misonidazole [periplasm]

760. Menaquinone Secretion/ Uptake (Menaquinone 8), periplasmatic (MK8tpp)
   Menaquinone 8 [cytosol] <-> Menaquinone 8 [periplasm]

761. Menaquinone 8 diffusion extracellular to periplasm (MQN8tex)
   Menaquinone 8 [extracellular space] <-> Menaquinone 8 [periplasm]

762. Mn2+ diffusion extracellular to periplasm (MN2tex)
   Mn2+ [extracellular space] <-> Mn2+ [periplasm]

763. manganese transport via ABC system, periplasmatic (MNabcpp)
   ATP [cytosol] + H2O [cytosol] + Mn2+ [periplasm] -> ADP [cytosol] + H+ [cytosol] + Mn2+ [cytosol] + phosphate [cytosol]

764. manganese transport in via proton symport, periplasmatic (MNt2pp)
   H+ [periplasm] + Mn2+ [periplasm] -> H+ [cytosol] + Mn2+ [cytosol]

765. D-Mannitol diffusion extracellular to periplasm (MNLtex)
   D-Mannitol [extracellular space] <-> D-Mannitol [periplasm]

766. mannitol transport via PEP:Pyr PTS, periplasmatic (MNLptspp)
   D-Mannitol [periplasm] + Phosphoenolpyruvate [cytosol] -> D-Mannitol 1-phosphate [cytosol] + Pyruvate [cytosol]

767. 3-(n-Morpholino)Propanesulfonic Acid diffusion extracellular to periplasm (MOPStex)
   3-(n-Morpholino)Propanesulfonic Acid [extracellular space] <-> 3-(n-Morpholino)Propanesulfonic Acid [periplasm]